Organism: Homo sapiens
Category: Metabolic

Description:
A triglyceride (TG, triacylglycerol, TAG, or triacylglyceride) is an ester derived from glycerol and three fatty acids. Triglycerides are the main constituents of body fat in humans and other animals, as well as vegetable fat. They are also present in the blood to enable the bidirectional transference of adipose fat and blood glucose from the liver, and are a major component of human skin oils. (Wikipedia) De novo biosynthesis of triglycerides is also known as the phosphatidic acid pathway, and it is mainly associated with the liver and adipose tissue. All membrane-localized enzymes are coloured dark green in the image. First, dihydroxyacetone phosphate (or glycerone phosphate) from glycolysis is used by the cytosolic enzyme glycerol-3-phosphate dehydrogenase [NAD(+)] to synthesize sn-glycerol 3-phosphate. Second, the mitochondrial outer membrane enzyme glycerol-3-phosphate acyltransferase esterifies an acyl-group to the sn-1 position of sn-glycerol 3-phosphate to form 1-acyl-sn-glycerol 3-phosphate (lysophosphatidic acid or LPA). The next three steps are localized to the endoplasmic reticulum membrane. The enzyme 1-acyl-sn-glycerol-3-phosphate acyltransferase converts LPA into phosphatidic acid (1,2-diacyl-sn-glycerol 3-phosphate) by esterifying an acyl-group to the sn-2 position of the glycerol backbone. Next, magnesium-dependent phosphatidate phosphatase catalyzes the conversion of phosphatidic acid into diacylglycerol. Last, the enzyme diacylglycerol O-acyltransferase synthesizes triacylglycerol from diacylglycerol and a fatty acyl-CoA.

Proteins:
Glycerol-3-phosphate acyltransferase 1, mitochondrial (GPAM, Q9HCL2); Glycerol-3-phosphate dehydrogenase [NAD(+)], cytoplasmic (GPD1, P21695); 1-acyl-sn-glycerol-3-phosphate acyltransferase alpha (AGPAT1, Q99943); Diacylglycerol O-acyltransferase 1 (DGAT1, O75907); Phosphatidate phosphatase LPIN1 (LPIN1, Q14693)

Metabolites:
Coenzyme A; DG(18:0/20:3(5Z,8Z,11Z)/0:0); Dihydroxyacetone phosphate; Docosanoyl-CoA; Glycerol 3-phosphate; Hydrogen Ion; LPA(18:0/0:0); Meadoyl-CoA; NAD; NADH; PA(18:0/20:3(5Z,8Z,11Z)); Phosphate; Stearoyl-CoA; TG(18:0/20:3(5Z,8Z,11Z)/22:0); Water

Steps:
1. NADH + Dihydroxyacetone phosphate + Hydrogen Ion => NAD + Glycerol 3-phosphate; catalysed by Glycerol-3-phosphate dehydrogenase [NAD(+)], cytoplasmic (GPD1)
2. Stearoyl-CoA + Glycerol 3-phosphate => Coenzyme A + LPA(18:0/0:0); catalysed by Glycerol-3-phosphate acyltransferase 1, mitochondrial (GPAM)
3. LPA(18:0/0:0) + Meadoyl-CoA => Coenzyme A + PA(18:0/20:3(5Z,8Z,11Z)); catalysed by 1-acyl-sn-glycerol-3-phosphate acyltransferase alpha (AGPAT1)
4. Water + PA(18:0/20:3(5Z,8Z,11Z)) => DG(18:0/20:3(5Z,8Z,11Z)/0:0) + Phosphate; catalysed by Phosphatidate phosphatase LPIN1 (LPIN1)
5. DG(18:0/20:3(5Z,8Z,11Z)/0:0) + Docosanoyl-CoA => Coenzyme A + TG(18:0/20:3(5Z,8Z,11Z)/22:0); catalysed by Diacylglycerol O-acyltransferase 1 (DGAT1)

Linked pathways:
Glycolysis via Dihydroxyacetone phosphate

References:
PMID 18238778, PMID 21873652, PMID 16214399, PMID 8944226, PMID 24549054, PMID 7772607, PMID 14702039, PMID 17974005

Pathway: De Novo Triacylglycerol Biosynthesis TG(18:0/20:3(5Z,8Z,11Z)/22:0) (SMP0018510, PW019385)